# Metabolic pathways - Enterobacter sp. LU1 (part 6 of 7)
KEGG pathway entl01100
Organism: Enterobacter sp. LU1 (Prokaryotes > Bacteria > Enterobacteria > Enterobacter)
Projected from a reference pathway through KEGG orthologs, so not all of it need apply to this organism.
Only part of this genome's gene assignments is listed here.

[Further reactions]
- AMP <=> Adenine. AMP + Diphosphate <=> Adenine + 5-Phospho-alpha-D-ribose 1-diphosphate (R00190, EC 2.4.2.7). Catalysed by adenine phosphoribosyltransferase: apt (FZF21_04915).
- ATP <=> AMP. ATP + H2O <=> AMP + Diphosphate (R00087, EC 3.6.1.9). Catalysed by nucleoside triphosphate diphosphatase: mazG.
- 3',5'-Cyclic AMP <=> AMP. 3',5'-Cyclic AMP + H2O <=> AMP (R00191, EC 3.1.4.53). Catalysed by 3',5'-cyclic-AMP phosphodiesterase: cpdA (FZF21_13640).
- dATP <=> dADP. dATP + Pyruvate <=> dADP + Phosphoenolpyruvate (R01138, EC 2.7.1.40). Catalysed by pyruvate kinase: pykF, pyk.
- dAMP <=> Deoxyadenosine. dAMP + H2O <=> Deoxyadenosine + Orthophosphate (R02088, EC 3.1.3.5, 3.1.3.89). Catalysed by 5'-nucleotidase: nagD; 5'/3'-nucleotidase: surE; 5'-deoxynucleotidase: yfbR; 5'-nucleotidase / UDP-sugar diphosphatase: FZF21_04865.
- Deoxyadenosine <=> Deoxyinosine. Deoxyadenosine + H2O <=> Deoxyinosine + Ammonia (R02556, EC 3.5.4.4). Catalysed by adenosine deaminase: add.
- Deoxyadenosine <=> Adenine. Deoxyadenosine + Orthophosphate <=> Adenine + 2-Deoxy-D-ribose 1-phosphate (R02557, EC 2.4.2.1). Catalysed by purine-nucleoside phosphorylase: deoD.
- ATP <=> dATP. ATP + Formate <=> dATP + CO2 + H2O (R11634, EC 1.1.98.6). Catalysed by ribonucleoside-triphosphate reductase (formate): nrdD.
- Methanesulfonic acid <=> Sulfite. Methanesulfonic acid + Reduced FMN + Oxygen <=> FMN + Sulfite + H2O + Formaldehyde (R10206, EC 1.14.14.34, 1.14.14.5). Catalysed by alkanesulfonate monooxygenase: ssuD (FZF21_02195).
- Dimethyl sulfide <=> Dimethyl sulfoxide. Dimethyl sulfide + Menaquinone + H2O <=> Dimethyl sulfoxide + Menaquinol (R09501, EC 1.8.5.3). Catalysed by anaerobic dimethyl sulfoxide reductase subunit A: dmsA (FZF21_02385); anaerobic dimethyl sulfoxide reductase subunit B: dmsB (FZF21_02380), dmsB (FZF21_22390).
- Cob(I)yrinate a,c diamide <=> Adenosyl cobyrinate a,c diamide. Cob(I)yrinate a,c diamide + ATP <=> Adenosyl cobyrinate a,c diamide + Triphosphate (R05220, EC 2.5.1.17). Catalysed by cob(I)alamin adenosyltransferase: cobO.
- 1-(5'-Phosphoribosyl)-5-amino-4-imidazolecarboxamide <=> 5-Amino-4-imidazolecarboxyamide. 1-(5'-Phosphoribosyl)-5-amino-4-imidazolecarboxamide + Diphosphate <=> 5-Amino-4-imidazolecarboxyamide + 5-Phospho-alpha-D-ribose 1-diphosphate (R04378, EC 2.4.2.7). Catalysed by adenine phosphoribosyltransferase: apt.
- Hypoxanthine <=> Deoxyinosine. Deoxyinosine + Orthophosphate <=> Hypoxanthine + 2-Deoxy-D-ribose 1-phosphate (R02748, EC 2.4.2.1). Catalysed by purine-nucleoside phosphorylase: deoD.
- IMP <=> Hypoxanthine. IMP + Diphosphate <=> Hypoxanthine + 5-Phospho-alpha-D-ribose 1-diphosphate (R01132, EC 2.4.2.8). Catalysed by hypoxanthine phosphoribosyltransferase: hpt.
- Dimethylallyl diphosphate <=> tRNA containing 6-isopentenyladenosine. Dimethylallyl diphosphate + tRNA adenine <=> Diphosphate + tRNA containing 6-isopentenyladenosine (R01122, EC 2.5.1.75). Catalysed by tRNA dimethylallyltransferase: miaA (FZF21_07905).
- 3-Methyl-2-oxobutanoic acid <=> L-Valine. L-Valine + Pyruvate <=> 3-Methyl-2-oxobutanoic acid + L-Alanine (R01215, EC 2.6.1.66). Catalysed by valine--pyruvate aminotransferase: avtA (FZF21_11095); alanine-synthesizing transaminase: alaA.
- 2-Oxobutanoate <=> Propanoyl-CoA. 2-Oxobutanoate + CoA <=> Propanoyl-CoA + Formate (R06987, EC 2.3.1.54). Catalysed by formate C-acetyltransferase: pflB.
- D-Fructose 1-phosphate <=> Glycerone phosphate. D-Fructose 1-phosphate <=> Glycerone phosphate + D-Glyceraldehyde (R02568, EC 4.1.2.13). Catalysed by fructose-bisphosphate aldolase, class I: fbaB.
- D-Fructose 1-phosphate <=> D-Fructose 1,6-bisphosphate. ATP + D-Fructose 1-phosphate <=> ADP + D-Fructose 1,6-bisphosphate (R13203, EC 2.7.1.56). Catalysed by 1-phosphofructokinase: fruK (FZF21_17885).
- D-Mannose <=> D-Mannose 6-phosphate. Protein N(pi)-phospho-L-histidine + D-Mannose <=> Protein histidine + D-Mannose 6-phosphate (R02630, EC 2.7.1.191). Catalysed by mannose PTS system EIIAB component: manX (FZF21_19575).
- alpha-D-Glucose <=> beta-D-Glucose (R01602, EC 5.1.3.3). Catalysed by aldose 1-epimerase: galM.
- beta-D-Glucose <=> beta-D-Glucose 6-phosphate. ATP + beta-D-Glucose <=> ADP + beta-D-Glucose 6-phosphate (R01600, EC 2.7.1.2). Catalysed by glucokinase: glk.
- alpha-D-Glucose 6-phosphate <=> alpha-D-Glucose. Protein N(pi)-phospho-L-histidine + D-Glucose <=> Protein histidine + alpha-D-Glucose 6-phosphate (R02738, EC 2.7.1.199). Catalysed by sugar PTS system EIIA component: crr (FZF21_17045); glucose PTS system EIICB or EIICBA component: ptsG (FZF21_01495).
- CTP <=> CMP. CTP + H2O <=> CMP + Diphosphate (R00515, EC 3.6.1.9). Catalysed by nucleoside triphosphate diphosphatase: mazG.
- CMP <=> Cytosine. CMP + H2O <=> Cytosine + D-Ribose 5-phosphate (R00510, EC 3.2.2.10). Catalysed by pyrimidine/purine-5'-nucleotide nucleosidase: ppnN.
- CMP <=> Cytidine. CMP + H2O <=> Cytidine + Orthophosphate (R00511, EC 3.1.3.5, 3.1.3.-). Catalysed by 5'-nucleotidase: nagD; 5'/3'-nucleotidase: surE; pyrimidine 5'-nucleotidase: yjjG (FZF21_06900); 5'-nucleotidase / UDP-sugar diphosphatase: FZF21_04865.
- Cytidine <=> Uridine. Cytidine + H2O <=> Uridine + Ammonia (R01878, EC 3.5.4.5). Catalysed by cytidine deaminase: cdd (FZF21_17965).
- Uridine <=> Uracil. Uridine + H2O <=> Uracil + D-Ribose (R01080, EC 3.2.2.3, 3.2.2.8). Catalysed by pyrimidine-specific ribonucleoside hydrolase: rihA (FZF21_03665).
- Cytidine <=> Cytosine. Cytidine + H2O <=> Cytosine + D-Ribose (R02137, EC 3.2.2.8). Catalysed by pyrimidine-specific ribonucleoside hydrolase: rihA.
- Cytidine <=> Cytosine. Cytidine + Orthophosphate <=> Cytosine + alpha-D-Ribose 1-phosphate (R02296, EC 2.4.2.2). Catalysed by purine/pyrimidine-nucleoside phosphorylase: ppnP.
- CMP <=> Cytidine. ATP + Cytidine <=> ADP + CMP (R00513, EC 2.7.1.48). Catalysed by uridine kinase: udk (FZF21_18300).
- CMP <=> Cytidine. UTP + Cytidine <=> UDP + CMP (R00516). Catalysed by uridine kinase: udk.
- CMP <=> Cytidine. GTP + Cytidine <=> GDP + CMP (R00517, EC 2.7.1.48). Catalysed by uridine kinase: udk.
- CMP <=> Cytidine. dATP + Cytidine <=> dADP + CMP (R01548). Catalysed by uridine kinase: udk.
- CMP <=> Cytidine. dGTP + Cytidine <=> dGDP + CMP (R02091). Catalysed by uridine kinase: udk.
- CMP <=> Cytidine. dCTP + Cytidine <=> dCDP + CMP (R02371). Catalysed by uridine kinase: udk.
- CMP <=> Cytidine. dUTP + Cytidine <=> dUDP + CMP (R02372). Catalysed by uridine kinase: udk.
- CDP <=> CMP. ATP + CMP <=> ADP + CDP (R00512, EC 2.7.4.25). Catalysed by CMP/dCMP kinase: cmk (FZF21_02320).
- dCTP <=> dUTP. dCTP + H2O <=> dUTP + Ammonia (R02325, EC 3.5.4.13). Catalysed by dCTP deaminase: dcd (FZF21_18305).
- dUDP <=> dUMP. ATP + dUMP <=> ADP + dUDP (R02098, EC 2.7.4.9). Catalysed by dTMP kinase: FZF21_01510.
- dUTP <=> UTP. UTP + Formate <=> dUTP + CO2 + H2O (R11635, EC 1.1.98.6). Catalysed by ribonucleoside-triphosphate reductase (formate): nrdD.
- CTP <=> dCTP. CTP + Formate <=> dCTP + CO2 + H2O (R11636, EC 1.1.98.6). Catalysed by ribonucleoside-triphosphate reductase (formate): nrdD.
- Cadaverine <=> 5-Aminopentanal. Cadaverine + H2O + Oxygen <=> 5-Aminopentanal + Ammonia + Hydrogen peroxide (R06740, EC 1.4.3.21). Catalysed by primary-amine oxidase: tynA (FZF21_22190).
- D-Serine <=> Pyruvate. D-Serine <=> Pyruvate + Ammonia (R00221, EC 4.3.1.18). Catalysed by D-serine dehydratase: dsdA (FZF21_09895).
- D-Glycerate <=> 2-Hydroxy-3-oxopropanoate. D-Glycerate + NAD+ <=> 2-Hydroxy-3-oxopropanoate + NADH + H+ (R01745, EC 1.1.1.60). Catalysed by 2-hydroxy-3-oxopropionate reductase: garR (FZF21_13180).
- D-Glycerate <=> 2-Hydroxy-3-oxopropanoate. D-Glycerate + NADP+ <=> 2-Hydroxy-3-oxopropanoate + NADPH + H+ (R01747, EC 1.1.1.60). Catalysed by 2-hydroxy-3-oxopropionate reductase: garR.
- Chitin <=> N-Acetyl-D-glucosamine. Chitin + H2O <=> N-Acetyl-D-glucosamine + Chitin (R01206, EC 3.2.1.14). Catalysed by chitinase: FZF21_01185.
- Chitin <=> Chitobiose. Chitin + H2O <=> Chitobiose + Chitin (R02334, EC 3.2.1.14). Catalysed by chitinase: FZF21_01185.
- Chitobiose <=> N-Acetyl-D-glucosamine. Chitobiose + H2O <=> 2 N-Acetyl-D-glucosamine (R00022, EC 3.2.1.52). Catalysed by beta-N-acetylhexosaminidase: nagZ (FZF21_01460).
- Uroporphyrinogen I <=> Coproporphyrinogen I. Uroporphyrinogen I <=> Coproporphyrinogen I + 4 CO2 (R04972, EC 4.1.1.37). Catalysed by uroporphyrinogen decarboxylase: hemE.
- Heme <=> Heme O. Heme + H2O + trans,trans-Farnesyl diphosphate <=> Heme O + Diphosphate (R07411, EC 2.5.1.141). Catalysed by heme o synthase: cyoE (FZF21_05180).
- Hydroxyproline <=> L-1-Pyrroline-3-hydroxy-5-carboxylate. Hydroxyproline + NAD+ <=> L-1-Pyrroline-3-hydroxy-5-carboxylate + NADH + H+ (R03291, EC 1.5.1.2). Catalysed by pyrroline-5-carboxylate reductase: proC.
- Hydroxyproline <=> L-1-Pyrroline-3-hydroxy-5-carboxylate. Hydroxyproline + NADP+ <=> L-1-Pyrroline-3-hydroxy-5-carboxylate + NADPH + H+ (R03293, EC 1.5.1.2). Catalysed by pyrroline-5-carboxylate reductase: proC.
- alpha-D-Ribose 1-phosphate <=> D-Ribose 5-phosphate (R01057, EC 5.4.2.2, 5.4.2.7). Catalysed by phosphoglucomutase: pgm; phosphopentomutase: deoB (FZF21_06850).
- UMP <=> UTP. UTP + H2O <=> UMP + Diphosphate (R00662, EC 3.6.1.9). Catalysed by nucleoside triphosphate diphosphatase: mazG.
- UMP <=> Uridine. UMP + H2O <=> Uridine + Orthophosphate (R00963, EC 3.1.3.5, 3.1.3.-). Catalysed by 5'-nucleotidase: nagD; 5'/3'-nucleotidase: surE; pyrimidine 5'-nucleotidase: yjjG; 5'-nucleotidase / UDP-sugar diphosphatase: FZF21_04865.
- UMP <=> Uracil. UMP + Diphosphate <=> Uracil + 5-Phospho-alpha-D-ribose 1-diphosphate (R00966, EC 2.4.2.9). Catalysed by uracil phosphoribosyltransferase: upp (FZF21_16800).
- UMP <=> Uridine. UTP + Uridine <=> UDP + UMP (R00967). Catalysed by uridine kinase: udk.
- UMP <=> Uridine. GTP + Uridine <=> GDP + UMP (R00968, EC 2.7.1.48). Catalysed by uridine kinase: udk.
- UMP <=> Uridine. ITP + Uridine <=> IDP + UMP (R00970). Catalysed by uridine kinase: udk.
- UMP <=> Uridine. dGTP + Uridine <=> dGDP + UMP (R01880). Catalysed by uridine kinase: udk.
- UMP <=> Uridine. dTTP + Uridine <=> dTDP + UMP (R02097). Catalysed by uridine kinase: udk.
- UMP <=> Uridine. dCTP + Uridine <=> dCDP + UMP (R02327). Catalysed by uridine kinase: udk.
- UMP <=> Uridine. dUTP + Uridine <=> dUDP + UMP (R02332). Catalysed by uridine kinase: udk.
- UMP <=> Uracil. UMP + H2O <=> Uracil + D-Ribose 5-phosphate (R12955, EC 3.2.2.10). Catalysed by pyrimidine/purine-5'-nucleotide nucleosidase: ppnN.
- Riboflavin <=> FMN. FMN + H2O <=> Riboflavin + Orthophosphate (R00548, EC 3.1.3.102, 3.1.3.2). Catalysed by acid phosphatase (class B): aphA (FZF21_08420); FMN hydrolase / 5-amino-6-(5-phospho-D-ribitylamino)uracil phosphatase: yigB.
- Inositol 1-phosphate <=> myo-Inositol. Inositol 1-phosphate + H2O <=> myo-Inositol + Orthophosphate (R01185, EC 3.1.3.25). Catalysed by myo-inositol-1(or 4)-monophosphatase: suhB.
- Menaquinone <=> Menaquinol. Menaquinone + H+ + NADH <=> Menaquinol + NAD+ (R02964, EC 1.6.5.2). Catalysed by NAD(P)H dehydrogenase (quinone): wrbA (FZF21_01970).
- 2-Polyprenyl-6-methoxyphenol <=> 2-Polyprenyl-6-methoxy-1,4-benzoquinone. 2-Polyprenyl-6-methoxyphenol + Oxygen <=> 2-Polyprenyl-6-methoxy-1,4-benzoquinone + H2O (R08773, EC 1.14.13.-). Catalysed by 2-octaprenyl-6-methoxyphenol hydroxylase: ubiH.
- 2-Polyprenyl-3-methyl-6-methoxy-1,4-benzoquinone <=> 2-Polyprenyl-3-methyl-5-hydroxy-6-methoxy-1,4-benzoquinone. 2-Polyprenyl-3-methyl-6-methoxy-1,4-benzoquinone + Reduced acceptor + Oxygen <=> 2-Polyprenyl-3-methyl-5-hydroxy-6-methoxy-1,4-benzoquinone + Acceptor + H2O (R08775, EC 1.14.13.-). Catalysed by 3-demethoxyubiquinol 3-hydroxylase: ubiF.
- Links Ubiquinol and Ubiquinone. 2 Ubiquinol + Oxygen + 4 H+ <=> 2 Ubiquinone + 2 H2O + 4 H+ (R11325, EC 7.1.1.7). Catalysed by cytochrome bd ubiquinol oxidase subunit I: cydA (FZF21_03340); cytochrome bd ubiquinol oxidase subunit II: cydB (FZF21_03335), cydB (FZF21_14475), cydB (FZF21_20740).
- Links Ubiquinol and Ubiquinone. 2 Ubiquinol + Oxygen + 8 H+ <=> 2 Ubiquinone + 2 H2O + 8 H+ (R11335, EC 7.1.1.3). Catalysed by cytochrome o ubiquinol oxidase subunit I: cyoB (FZF21_05165).
- L-Homocysteine <=> L-Methionine. S-Methyl-L-methionine + L-Homocysteine <=> 2 L-Methionine (R11063, EC 2.1.1.10). Catalysed by homocysteine S-methyltransferase: mmuM (FZF21_05560).
- meso-2,6-Diaminoheptanedioate <=> UDP-N-acetylmuramoyl-L-alanyl-gamma-D-glutamyl-meso-2,6-diaminopimelate. ATP + UDP-N-acetylmuramoyl-L-alanyl-D-glutamate + meso-2,6-Diaminoheptanedioate <=> ADP + Orthophosphate + UDP-N-acetylmuramoyl-L-alanyl-gamma-D-glutamyl-meso-2,6-diaminopimelate (R02788, EC 6.3.2.13). Catalysed by UDP-N-acetylmuramoyl-L-alanyl-D-glutamate--2,6-diaminopimelate ligase: murE (FZF21_06385).
- UDP-N-acetylmuramoyl-L-alanyl-gamma-D-glutamyl-meso-2,6-diaminopimelate <=> UDP-N-acetylmuramoyl-L-alanyl-D-glutamyl-6-carboxy-L-lysyl-D-alanyl-D-alanine. ATP + UDP-N-acetylmuramoyl-L-alanyl-gamma-D-glutamyl-meso-2,6-diaminopimelate + D-Alanyl-D-alanine <=> ADP + Orthophosphate + UDP-N-acetylmuramoyl-L-alanyl-D-glutamyl-6-carboxy-L-lysyl-D-alanyl-D-alanine (R04617, EC 6.3.2.10). Catalysed by UDP-N-acetylmuramoyl-tripeptide--D-alanyl-D-alanine ligase: murF (FZF21_06380).
- UDP-N-acetylmuramoyl-L-alanyl-D-glutamyl-6-carboxy-L-lysyl-D-alanyl-D-alanine <=> Undecaprenyl-diphospho-N-acetylmuramoyl-L-alanyl-D-glutamyl-meso-2,6-diaminopimeloyl-D-alanyl-D-alanine. UDP-N-acetylmuramoyl-L-alanyl-D-glutamyl-6-carboxy-L-lysyl-D-alanyl-D-alanine + di-trans,poly-cis-Undecaprenyl phosphate <=> UMP + Undecaprenyl-diphospho-N-acetylmuramoyl-L-alanyl-D-glutamyl-meso-2,6-diaminopimeloyl-D-alanyl-D-alanine (R05630, EC 2.7.8.13). Catalysed by phospho-N-acetylmuramoyl-pentapeptide-transferase: mraY (FZF21_06375).
- Undecaprenyl-diphospho-N-acetylmuramoyl-L-alanyl-D-glutamyl-meso-2,6-diaminopimeloyl-D-alanyl-D-alanine <=> Undecaprenyl-diphospho-N-acetylmuramoyl-(N-acetylglucosamine)-L-alanyl-D-glutamyl-meso-2,6-diaminopimeloyl-D-alanyl-D-alanine. Undecaprenyl-diphospho-N-acetylmuramoyl-L-alanyl-D-glutamyl-meso-2,6-diaminopimeloyl-D-alanyl-D-alanine + UDP-N-acetyl-alpha-D-glucosamine <=> Undecaprenyl-diphospho-N-acetylmuramoyl-(N-acetylglucosamine)-L-alanyl-D-glutamyl-meso-2,6-diaminopimeloyl-D-alanyl-D-alanine + UDP (R05032, EC 2.4.1.227). Catalysed by UDP-N-acetylglucosamine--N-acetylmuramyl-(pentapeptide) pyrophosphoryl-undecaprenol N-acetylglucosamine transferase: murG (FZF21_06360).
- UDP-glucose <=> D-Glucose 1-phosphate. UDP-glucose + H2O <=> UMP + D-Glucose 1-phosphate (R00287, EC 3.6.1.9). Catalysed by nucleoside triphosphate diphosphatase: mazG.
- alpha,alpha'-Trehalose 6-phosphate <=> alpha,alpha-Trehalose. alpha,alpha'-Trehalose 6-phosphate + H2O <=> alpha,alpha-Trehalose + Orthophosphate (R02778, EC 3.1.3.12). Catalysed by trehalose 6-phosphate phosphatase: otsB (FZF21_19160).
- UDP-glucose <=> Cellulose. UDP-glucose + Cellulose <=> UDP + Cellulose (R02889, EC 2.4.1.12). Catalysed by cellulose synthase (UDP-forming): bcsA (FZF21_11250).
- Cellobiose <=> D-Glucose. Cellobiose + H2O <=> 2 D-Glucose (R00306, EC 3.2.1.21). Catalysed by beta-glucosidase: bglX.
- Cellodextrin <=> Cellobiose. Cellodextrin + (n-2) H2O <=> (n-2) D-Glucose + Cellobiose (R02887, EC 3.2.1.21). Catalysed by beta-glucosidase: bglX.
- beta-D-Glucoside <=> D-Glucose. beta-D-Glucoside + H2O <=> D-Glucose + ROH (R03527, EC 3.2.1.21). Catalysed by beta-glucosidase: bglX.
- 5-Dehydro-4-deoxy-D-glucarate <=> 2-Hydroxy-3-oxopropanoate. 5-Dehydro-4-deoxy-D-glucarate <=> Pyruvate + 2-Hydroxy-3-oxopropanoate (R02754, EC 4.1.2.20). Catalysed by 2-dehydro-3-deoxyglucarate aldolase: garL.
- L-Xylulose <=> L-Xylulose 1-phosphate. ATP + L-Xylulose <=> ADP + L-Xylulose 1-phosphate (R01902, EC 2.7.1.5). Catalysed by rhamnulokinase: rhaB (FZF21_10590).
- L-Xylulose 1-phosphate <=> Glycolaldehyde. L-Xylulose 1-phosphate <=> Glycerone phosphate + Glycolaldehyde (R01785, EC 4.1.2.19). Catalysed by rhamnulose-1-phosphate aldolase: rhaD (FZF21_10580).
- L-Arabinose <=> L-Ribulose (R01761, EC 5.3.1.4). Catalysed by L-arabinose isomerase: araA (FZF21_06505).
- O-Succinyl-L-homoserine <=> 2-Oxobutanoate. O-Succinyl-L-homoserine + H2O <=> 2-Oxobutanoate + Succinate + Ammonia (R00999, EC 2.5.1.48). Catalysed by cystathionine gamma-synthase: metB.
- O-Succinyl-L-homoserine <=> L-Homocysteine. O-Succinyl-L-homoserine + Hydrogen sulfide <=> L-Homocysteine + Succinate (R01288, EC 2.5.1.48). Catalysed by cystathionine gamma-synthase: metB.
- Indolepyruvate <=> Indole-3-acetaldehyde. Indolepyruvate <=> Indole-3-acetaldehyde + CO2 (R01974, EC 4.1.1.74). Catalysed by indolepyruvate decarboxylase: ipdC (FZF21_17175).
- Phenylacetyl-CoA <=> Phenylacetic acid. Phenylacetyl-CoA + H2O <=> Phenylacetic acid + CoA (R09840, EC 3.1.2.-). Catalysed by acyl-CoA thioesterase: paaI (FZF21_22140).
- 3-Hydroxyanthranilate <=> Cinnavalininate. 2 3-Hydroxyanthranilate + 4 Oxygen <=> Cinnavalininate + 2 Superoxide + 2 Hydrogen peroxide + 2 H+ (R02670, EC 1.11.1.21, 1.11.1.6). Catalysed by catalase: katE (FZF21_01015); catalase-peroxidase: katG.
- Nicotinate D-ribonucleotide <=> Nicotinate. Nicotinate D-ribonucleotide + Diphosphate + ADP + Orthophosphate <=> Nicotinate + 5-Phospho-alpha-D-ribose 1-diphosphate + ATP + H2O + H+ (R01724, EC 6.3.4.21). Catalysed by nicotinate phosphoribosyltransferase: pncB (FZF21_02215).
- Nicotinate <=> Nicotinamide. Nicotinamide + H2O <=> Nicotinate + Ammonia (R01268, EC 3.5.1.19). Catalysed by nicotinamidase/pyrazinamidase: pncA (FZF21_01180).
- Nicotinate D-ribonucleotide <=> Deamino-NAD+. Deamino-NAD+ + H2O <=> AMP + Nicotinate D-ribonucleotide (R03004, EC 3.6.1.22, 3.6.1.9). Catalysed by NAD+ diphosphatase: nudC (FZF21_08685); nucleoside triphosphate diphosphatase: mazG.
- Nicotinate D-ribonucleotide <=> Nicotinate D-ribonucleoside. Nicotinate D-ribonucleotide + H2O <=> Nicotinate D-ribonucleoside + Orthophosphate (R03346, EC 3.1.3.5). Catalysed by 5'-nucleotidase: nagD; 5'/3'-nucleotidase: surE; 5'-nucleotidase / UDP-sugar diphosphatase: FZF21_04865.
- Nicotinate D-ribonucleoside <=> Nicotinate. Nicotinate D-ribonucleoside + Orthophosphate <=> Nicotinate + alpha-D-Ribose 1-phosphate + H+ (R02295, EC 2.4.2.1). Catalysed by purine-nucleoside phosphorylase: deoD.
- NAD+ <=> NADP+. ATP + NAD+ <=> ADP + NADP+ (R00104, EC 2.7.1.23). Catalysed by NAD+ kinase: nadK (FZF21_15945).
- NAD+ <=> NADP+. NADPH + NAD+ <=> NADP+ + NADH (R00112, EC 1.6.1.1). Catalysed by NAD(P) transhydrogenase: sthA (FZF21_10815).
- NAD+ <=> Nicotinamide. NAD+ + Histone N6-acetyl-L-lysine + H2O <=> Nicotinamide + Histone-L-lysine + O-Acetyl-ADP-ribose + H+ (R10633, EC 2.3.1.286). Catalysed by NAD-dependent protein deacetylase/lipoamidase: cobB (FZF21_01395).
- NAD+ <=> Nicotinamide. NAD+ + Protein N6-acetyl-L-lysine + H2O <=> Nicotinamide + Protein lysine + O-Acetyl-ADP-ribose + H+ (R10634, EC 2.3.1.286). Catalysed by NAD-dependent protein deacetylase/lipoamidase: cobB.
- NAD+ <=> NADP+. NADPH + NAD+ + H+ <=> NADP+ + NADH + H+ (R13176, EC 7.1.1.1). Catalysed by proton-translocating NAD(P)+ transhydrogenase subunit beta: pntB (FZF21_00255).
- dGDP <=> dGTP. dGTP + Pyruvate <=> dGDP + Phosphoenolpyruvate (R01858, EC 2.7.1.40). Catalysed by pyruvate kinase: pykF, pyk.
- dCDP <=> dCMP. ATP + dCMP <=> ADP + dCDP (R01665, EC 2.7.4.25). Catalysed by CMP/dCMP kinase: cmk.
- L-Alanine <=> D-Alanine (R00401, EC 5.1.1.1). Catalysed by alanine racemase: alr (FZF21_08430), dadX (FZF21_19695).
- Formate <=> CO2. Formate + NAD+ <=> H+ + CO2 + NADH (R00519, EC 1.17.1.9). Catalysed by formate dehydrogenase subunit gamma: fdoI (FZF21_10455).
- L-Citrulline <=> L-Arginine. L-Arginine + H2O <=> L-Citrulline + Ammonia (R00552, EC 3.5.3.6). Catalysed by arginine deiminase: arcA (FZF21_07410).
- Indole <=> L-Tryptophan. L-Serine + Indole <=> L-Tryptophan + H2O (R00674, EC 4.2.1.20). Catalysed by tryptophan synthase alpha chain: trpA.
- Pyridoxal phosphate <=> Pyridoxamine phosphate. Pyridoxamine phosphate + H2O + Oxygen <=> Pyridoxal phosphate + Ammonia + Hydrogen peroxide (R00277, EC 1.4.3.5). Catalysed by pyridoxamine 5'-phosphate oxidase: pdxH.
- Pyridoxamine phosphate <=> Pyridoxamine. ATP + Pyridoxamine <=> ADP + Pyridoxamine phosphate (R02493, EC 2.7.1.35). Catalysed by pyridoxine kinase: pdxY, pdxK.
- D-Gluconic acid <=> 6-Phospho-D-gluconate. ATP + D-Gluconic acid <=> ADP + 6-Phospho-D-gluconate (R01737, EC 2.7.1.12). Catalysed by gluconokinase: gntK (FZF21_11755).
- 2-Dehydro-3-deoxy-D-gluconate <=> (4S)-4,6-Dihydroxy-2,5-dioxohexanoate. 2-Dehydro-3-deoxy-D-gluconate + NAD+ <=> (4S)-4,6-Dihydroxy-2,5-dioxohexanoate + NADH + H+ (R01542, EC 1.1.1.127). Catalysed by 2-dehydro-3-deoxy-D-gluconate 5-dehydrogenase: kduD (FZF21_00995), kduD (FZF21_14550).
- Thiamine <=> Thiamin monophosphate. ATP + Thiamine <=> ADP + Thiamin monophosphate (R02134, EC 2.7.1.89). Catalysed by thiamine kinase: thiK (FZF21_01465).
- Thymine <=> Thymidine. Thymidine + Orthophosphate <=> Thymine + 2-Deoxy-D-ribose 1-phosphate (R01570, EC 2.4.2.2, 2.4.2.4). Catalysed by thymidine phosphorylase: deoA (FZF21_06855); purine/pyrimidine-nucleoside phosphorylase: ppnP.
- Thymidine <=> dTMP. ATP + Thymidine <=> ADP + dTMP (R01567, EC 2.7.1.21). Catalysed by thymidine kinase: tdk (FZF21_20160).
- dTTP <=> dTMP. dTTP + H2O <=> dTMP + Diphosphate (R11323, EC 3.6.1.9). Catalysed by nucleoside triphosphate diphosphatase: mazG.
- dTMP <=> Thymine. dTMP + H2O <=> Thymine + 2-Deoxy-D-ribose 1-phosphate (R12956, EC 3.2.2.10). Catalysed by pyrimidine/purine-5'-nucleotide nucleosidase: ppnN.
- Thymidine <=> dTMP. dTMP + H2O <=> Thymidine + Orthophosphate (R01569, EC 3.1.3.5, 3.1.3.89, 3.1.3.-). Catalysed by 5'-nucleotidase: nagD; 5'/3'-nucleotidase: surE; 5'-deoxynucleotidase: yfbR; pyrimidine 5'-nucleotidase: yjjG; 5'-nucleotidase / UDP-sugar diphosphatase: FZF21_04865.
- 7,8-Diaminononanoate <=> 8-Amino-7-(carboxyamino)nonanoate. 7,8-Diaminononanoate + CO2 <=> 8-Amino-7-(carboxyamino)nonanoate (R12933, EC 6.3.3.3). Catalysed by dethiobiotin synthetase: bioD.
- 3-Hydroxypimeloyl-CoA <=> 3-Oxopimeloyl-CoA. 3-Hydroxypimeloyl-CoA + NAD+ <=> 3-Oxopimeloyl-CoA + NADH + H+ (R05305, EC 1.1.1.35). Catalysed by 3-hydroxyacyl-CoA dehydrogenase / enoyl-CoA hydratase / 3-hydroxybutyryl-CoA epimerase: fadJ; 3-hydroxyacyl-CoA dehydrogenase / enoyl-CoA hydratase / 3-hydroxybutyryl-CoA epimerase / enoyl-CoA isomerase: fadB.
- 3-Oxopimeloyl-CoA <=> Glutaryl-CoA. 3-Oxopimeloyl-CoA + CoA <=> Glutaryl-CoA + Acetyl-CoA (R05586, EC 2.3.1.16). Catalysed by acetyl-CoA acyltransferase: fadA, fadI.
- Biotin <=> Biotinyl-5'-AMP. ATP + Biotin <=> Diphosphate + Biotinyl-5'-AMP (R01074, EC 6.3.4.15). Catalysed by BirA family transcriptional regulator, biotin operon repressor / biotin---[acetyl-CoA-carboxylase] ligase: birA (FZF21_11220).
- Biotinyl-5'-AMP <=> Holo-[carboxylase]. Biotinyl-5'-AMP + Apo-[carboxylase] <=> AMP + Holo-[carboxylase] (R05145, EC 6.3.4.15). Catalysed by BirA family transcriptional regulator, biotin operon repressor / biotin---[acetyl-CoA-carboxylase] ligase: birA.
- Urea <=> HCO3-. Urea + 2 H2O <=> HCO3- + 2 Ammonia (R13420, EC 3.5.1.5). Catalysed by urease subunit alpha: ureC (FZF21_13510).
- HCO3- <=> CO2. HCO3- + H+ <=> CO2 + H2O (R10092, EC 4.2.1.1). Catalysed by carbonic anhydrase: FZF21_12490.
- Maltose <=> D-Glucose. Amylose + n D-Glucose <=> n Maltose (R05196, EC 2.4.1.25). Catalysed by 4-alpha-glucanotransferase: malQ.
- Tetrahydrobiopterin <=> 7,8-Dihydrobiopterin. Tetrahydrobiopterin + NADP+ <=> 7,8-Dihydrobiopterin + NADPH + H+ (R11765, EC 1.5.1.3). Catalysed by dihydrofolate reductase: folA.
- O-Acetyl-L-serine <=> S-Sulfo-L-cysteine. O-Acetyl-L-serine + Thiosulfate <=> S-Sulfo-L-cysteine + Acetate (R03132, EC 2.5.1.144). Catalysed by S-sulfo-L-cysteine synthase (O-acetyl-L-serine-dependent): cysM (FZF21_17035).
- Naringenin <=> Naringenin 7-O-beta-D-glucoside. Naringenin 7-O-beta-D-glucoside + H2O <=> Naringenin + beta-D-Glucose (R13081, EC 3.2.1.21). Catalysed by beta-glucosidase: bglX.
- N-Acetylneuraminate <=> N-Acetyl-D-mannosamine. N-Acetylneuraminate <=> N-Acetyl-D-mannosamine + Pyruvate (R01811, EC 4.1.3.3). Catalysed by N-acetylneuraminate lyase: nanA (FZF21_12675).
- Tyramine <=> 4-Hydroxyphenylacetaldehyde. Tyramine + H2O + Oxygen <=> 4-Hydroxyphenylacetaldehyde + Ammonia + Hydrogen peroxide (R02382, EC 1.4.3.21). Catalysed by primary-amine oxidase: tynA.
- 1,3-Diaminopropane <=> 3-Aminopropanal. 1,3-Diaminopropane + Oxygen + H2O <=> 3-Aminopropanal + Ammonia + Hydrogen peroxide (R03139, EC 1.4.3.21). Catalysed by primary-amine oxidase: tynA.
- (S)-4-Hydroxymandelonitrile <=> Dhurrin. Dhurrin + H2O <=> (S)-4-Hydroxymandelonitrile + beta-D-Glucose (R10035, EC 3.2.1.21). Catalysed by beta-glucosidase: bglX.
- 2-Hydroxyhepta-2,4-dienedioate <=> 2,4-Dihydroxyhept-2-enedioate. 2-Hydroxyhepta-2,4-dienedioate + H2O <=> 2,4-Dihydroxyhept-2-enedioate (R06897, EC 4.2.1.-). Catalysed by 2-oxo-hept-3-ene-1,7-dioate hydratase: hpaH (FZF21_07045).
- 2-Oxohept-3-enedioate <=> 2,4-Dihydroxyhept-2-enedioate. 2-Oxohept-3-enedioate + H2O <=> 2,4-Dihydroxyhept-2-enedioate (R04132, EC 4.2.1.-). Catalysed by 2-oxo-hept-3-ene-1,7-dioate hydratase: hpaH.
- L-Ribulose 5-phosphate <=> L-Ribulose. ATP + L-Ribulose <=> ADP + L-Ribulose 5-phosphate (R02439, EC 2.7.1.16). Catalysed by L-ribulokinase: araB.
- S-Formylglutathione <=> Formate. S-Formylglutathione + H2O <=> Formate + Glutathione (R00527, EC 3.1.2.12). Catalysed by S-formylglutathione hydrolase: fghA (FZF21_17920).
- Ureidoacrylate <=> Aminoacrylate. Ureidoacrylate + H2O <=> Aminoacrylate + Carbamate (R09980, EC 3.5.1.110). Catalysed by ureidoacrylate peracid hydrolase: rutB.
- Dopamine <=> 3,4-Dihydroxyphenylacetaldehyde. Dopamine + H2O + Oxygen <=> 3,4-Dihydroxyphenylacetaldehyde + Ammonia + Hydrogen peroxide (R04300, EC 1.4.3.21). Catalysed by primary-amine oxidase: tynA.
- Propanoate <=> Propanoyl-CoA. ATP + Propanoate + CoA <=> AMP + Diphosphate + Propanoyl-CoA (R00925, EC 6.2.1.1). Catalysed by acetyl-CoA synthetase: acs.
- Propanoate <=> Propanoyl phosphate. ATP + Propanoate <=> ADP + Propanoyl phosphate (R01353, EC 2.7.2.1, 2.7.2.15). Catalysed by acetate kinase: ackA; propionate kinase: tdcD (FZF21_13210).
- D-Tagatose 6-phosphate <=> D-Tagatose 1,6-bisphosphate. D-Tagatose 6-phosphate + ATP <=> D-Tagatose 1,6-bisphosphate + ADP (R03236, EC 2.7.1.11). Catalysed by 6-phosphofructokinase 1: pfkA; 6-phosphofructokinase 2: pfkB.
- D-Tagatose 1,6-bisphosphate <=> D-Glyceraldehyde 3-phosphate. D-Tagatose 1,6-bisphosphate <=> Glycerone phosphate + D-Glyceraldehyde 3-phosphate (R01069, EC 4.1.2.40). Catalysed by tagatose 1,6-diphosphate aldolase GatY/KbaY: kbaY (FZF21_13125).
- D-Tagatose 6-phosphate <=> D-Tagatose 1,6-bisphosphate. CTP + D-Tagatose 6-phosphate <=> CDP + D-Tagatose 1,6-bisphosphate (R03237, EC 2.7.1.11). Catalysed by 6-phosphofructokinase 1: pfkA; 6-phosphofructokinase 2: pfkB.
- D-Tagatose 6-phosphate <=> D-Tagatose 1,6-bisphosphate. UTP + D-Tagatose 6-phosphate <=> UDP + D-Tagatose 1,6-bisphosphate (R03238, EC 2.7.1.11). Catalysed by 6-phosphofructokinase 1: pfkA; 6-phosphofructokinase 2: pfkB.
- D-Tagatose 6-phosphate <=> D-Tagatose 1,6-bisphosphate. ITP + D-Tagatose 6-phosphate <=> IDP + D-Tagatose 1,6-bisphosphate (R03239, EC 2.7.1.11). Catalysed by 6-phosphofructokinase 1: pfkA; 6-phosphofructokinase 2: pfkB.
- myo-Inositol 4-phosphate <=> myo-Inositol. myo-Inositol 4-phosphate + H2O <=> myo-Inositol + Orthophosphate (R01186, EC 3.1.3.25). Catalysed by myo-inositol-1(or 4)-monophosphatase: suhB.
- 4-Aminobutyraldehyde <=> 4-Aminobutanoate. 4-Aminobutyraldehyde + NAD+ + H2O <=> 4-Aminobutanoate + NADH + H+ (R02549, EC 1.2.1.19). Catalysed by aminobutyraldehyde dehydrogenase: patD.
- N-Methylputrescine <=> 1-Methylpyrrolinium. N-Methylputrescine + Oxygen + H+ <=> 1-Methylpyrrolinium + Hydrogen peroxide + Ammonia (R04027, EC 1.4.3.21). Catalysed by primary-amine oxidase: tynA.
- Putrescine <=> N-Acetylputrescine. Acetyl-CoA + Putrescine <=> CoA + N-Acetylputrescine (R01154, EC 2.3.1.57). Catalysed by diamine N-acetyltransferase: speG (FZF21_22365).
- Putrescine <=> 4-Aminobutyraldehyde. Putrescine + 2-Oxoglutarate <=> 4-Aminobutyraldehyde + L-Glutamate (R01155, EC 2.6.1.82). Catalysed by putrescine aminotransferase: ygjG.
- 3,4-Dihydroxymandelaldehyde <=> 3,4-Dihydroxyphenylethyleneglycol. 3,4-Dihydroxyphenylethyleneglycol + NAD+ <=> 3,4-Dihydroxymandelaldehyde + NADH + H+ (R04880, EC 1.1.1.1). Catalysed by acetaldehyde dehydrogenase / alcohol dehydrogenase: adhE.
- L-Glutamate 5-semialdehyde <=> L-Glutamate. L-Glutamate 5-semialdehyde + NAD+ + H2O <=> L-Glutamate + NADH + H+ (R00245, EC 1.2.1.88). Catalysed by RHH-type transcriptional regulator, proline utilization regulon repressor / proline dehydrogenase / delta 1-pyrroline-5-carboxylate dehydrogenase: putA.
